blankName (saracardoso/Metabolic_Models): Glycosphingolipid biosynthesis-lacto and neolacto series
Organism: Homo sapiens
40 reactions and 25 genes.

reaction | equation | compartment | EC | gene rule | PMID
MAR00859 | LacCer pool + UDP-N-acetylglucosamine => H+ + lc3Cer + UDP | cytosol | 2.4.1.206 | B3GNT5 | - Closed in the default model.
MAR00860 | lc3Cer + UDP-galactose => H+ + lc4Cer + UDP | cytosol | 2.4.1.86 | B3GALT2 or B3GALT1 or B3GALT5 | - Closed in the default model.
MAR00864 | GDP-L-fucose + lc4Cer => GDP + H+ + IV2Fuc-Lc4Cer | cytosol | 2.4.1.69 | FUT1 or FUT2 | - Closed in the default model.
MAR00867 | IV2Fuc-Lc4Cer + UDP-N-acetyl-D-galactosamine => H+ + type I A glycolipid + UDP | cytosol | 2.4.1.40 | ABO | - Closed in the default model.
MAR00870 | GDP-L-fucose + type I A glycolipid => fucacgalfucgalacglcgalgluside heparan sulfate + GDP + H+ | cytosol | 2.4.1.65 | FUT5 or FUT6 or FUT3 | - Closed in the default model.
MAR00868 | IV2Fuc-Lc4Cer + UDP-galactose => H+ + type I B glycolipid + UDP | cytosol | 2.4.1.37 | ABO | - Closed in the default model.
MAR00865 | lc4Cer + UDP-galactose => G00038 + H+ + UDP | cytosol | 2.4.1.87 | GBGT1 | - Closed in the default model.
MAR00866 | G00038 + GDP-L-fucose => GDP + H+ + type I B glycolipid | cytosol | 2.4.1.69 | FUT1 or FUT2 | - Closed in the default model.
MAR00875 | lc3Cer + UDP-galactose => H+ + paragloboside + UDP | cytosol | 2.4.1.- | B4GALT1 or B4GALT2 or B4GALT4 or B4GALT3 | - Closed in the default model.
MAR00876 | CMP-N-acetylneuraminate + paragloboside => CMP + H+ + sialyl-3-paragloboside | cytosol | 2.4.99.10 | ST3GAL6 | - Closed in the default model.
MAR00877 | CMP-N-acetylneuraminate + sialyl-3-paragloboside => 3,8-LD1 + CMP + H+ | cytosol | 2.4.99.8 | ST8SIA1 | - Closed in the default model.
MAR00878 | GDP-L-fucose + sialyl-3-paragloboside => GDP + H+ + IV3NeuAc,III3Fuc-nLc4Cer | cytosol | 2.4.1.152, 2.4.1.- | FUT9 or FUT7 or FUT4 | - Closed in the default model.
MAR00883 | GDP-L-fucose + paragloboside => GDP + H+ + IV2Fuc-nLc4Cer | cytosol | 2.4.1.69 | FUT1 or FUT2 | - Closed in the default model.
MAR00884 | IV2Fuc-nLc4Cer + UDP-N-acetyl-D-galactosamine => H+ + type II A antigen + UDP | cytosol | 2.4.1.40 | ABO | - Closed in the default model.
MAR00885 | type II A antigen + UDP-galactose => G00057 + H+ + UDP | cytosol | 2.4.1.- | - | - Closed in the default model.
MAR00886 | G00057 + GDP-L-fucose => GDP + H+ + type III H glycolipid | cytosol | 2.4.1.69 | FUT1 or FUT2 | - Closed in the default model.
MAR00887 | type III H glycolipid + UDP-N-acetyl-D-galactosamine => H+ + type III A glycolipid + UDP | cytosol | 2.4.1.40 | ABO | - Closed in the default model.
MAR00889 | paragloboside + UDP-N-acetylglucosamine => H+ + nLc5Cer + UDP | cytosol | 2.4.1.149, 2.4.1.- | B3GNT2 or B4GAT1 or B3GNT4 or B3GNT3 | - Closed in the default model.
MAR00890 | nLc5Cer + UDP-galactose => H+ + nLc6Cer + UDP | cytosol | 2.4.1.- | B4GALT1 or B4GALT2 or B4GALT4 or B4GALT3 | - Closed in the default model.
MAR00891 | nLc6Cer + UDP-N-acetylglucosamine => H+ + nLc7Cer + UDP | cytosol | 2.4.1.149, 2.4.1.- | B3GNT2 or B4GAT1 or B3GNT4 or B3GNT3 | - Closed in the default model.
MAR00892 | nLc7Cer + UDP-galactose => H+ + nLc8Cer + UDP | cytosol | 2.4.1.- | B3GNT3 | - Closed in the default model.
MAR00893 | GDP-L-fucose + nLc8Cer => G00084 + GDP + H+ | cytosol | 2.4.1.152, 2.4.1.65, 2.4.1.- | FUT5 or FUT6 or FUT3 or FUT9 or FUT4 | - Closed in the default model.
MAR00894 | G00084 + GDP-L-fucose => G00085 + GDP + H+ | cytosol | 2.4.1.152, 2.4.1.65, 2.4.1.- | FUT5 or FUT6 or FUT3 or FUT9 or FUT4 | - Closed in the default model.
MAR00895 | G00085 + GDP-L-fucose => G00086 + GDP + H+ | cytosol | 2.4.1.152, 2.4.1.65, 2.4.1.- | FUT5 or FUT6 or FUT3 or FUT9 or FUT4 | - Closed in the default model.
MAR00898 | GDP-L-fucose + nLc6Cer => GDP + H+ + VI2Fuc-nLc6 | cytosol | 2.4.1.69 | FUT1 or FUT2 | - Closed in the default model.
MAR00899 | GDP-L-fucose + VI2Fuc-nLc6 => G00081 + GDP + H+ | cytosol | 2.4.1.152, 2.4.1.65, 2.4.1.- | FUT5 or FUT6 or FUT3 or FUT9 or FUT4 | - Closed in the default model.
MAR00900 | G00081 + GDP-L-fucose => G00082 + GDP + H+ | cytosol | 2.4.1.152, 2.4.1.65, 2.4.1.- | FUT5 or FUT6 or FUT3 or FUT9 or FUT4 | - Closed in the default model.
MAR00901 | UDP-galactose + VI2Fuc-nLc6 => G00083 + H+ + UDP | cytosol | 2.4.1.37 | ABO | - Closed in the default model.
MAR00902 | UDP-N-acetyl-D-galactosamine + VI2Fuc-nLc6 => G00072 + H+ + UDP | cytosol | 2.4.1.40 | ABO | - Closed in the default model.
MAR00903 | G00072 + UDP-galactose => G00073 + H+ + UDP | cytosol | 2.4.1.- | - | - Closed in the default model.
MAR00904 | G00073 + GDP-L-fucose => G00074 + GDP + H+ | cytosol | 2.4.1.69 | FUT1 or FUT2 | - Closed in the default model.
MAR00905 | G00074 + UDP-N-acetyl-D-galactosamine => H+ + type IIIAb + UDP | cytosol | 2.4.1.40 | ABO | - Closed in the default model.
MAR00906 | nLc6Cer + UDP-N-acetylglucosamine => G00077 + H+ + UDP | cytosol | 2.4.1.150 | GCNT2 | - Closed in the default model.
MAR00907 | G00077 + UDP-galactose => H+ + iso-nLc8Cer + UDP | cytosol | 2.4.1.- | - | - Closed in the default model.
MAR00908 | GDP-L-fucose + iso-nLc8Cer => GDP + H+ + monofucosyllactoisooctaosylceramide | cytosol | 2.4.1.69 | FUT1 or FUT2 | - Closed in the default model.
MAR00909 | GDP-L-fucose + monofucosyllactoisooctaosylceramide => G00079 + GDP + H+ | cytosol | 2.4.1.69 | FUT1 or FUT2 | - Closed in the default model.
MAR00910 | CMP-N-acetylneuraminate + nLc6Cer => CMP + H+ + VI3NeuAc-nLc6Cer | cytosol | 2.4.99.10 | ST3GAL6 | - Closed in the default model.
MAR00911 | GDP-L-fucose + nLc6Cer => GDP + H+ + III3Fuc-nLc6Cer | cytosol | 2.4.1.152, 2.4.1.65, 2.4.1.- | FUT5 or FUT6 or FUT3 or FUT9 or FUT4 | - Closed in the default model.
MAR00873 | G00040 + GDP + H+ => GDP-L-fucose + type I B glycolipid | cytosol | 2.4.1.65 | FUT5 or FUT6 or FUT3 | - Closed in the default model.
MAR00912 | sphingosine + UDP-galactose <=> H+ + psychosine + UDP | cytosol | 2.4.1.23 | - | -

Genes: B3GNT5, B3GALT2, B3GALT1, B3GALT5, FUT1, FUT2, GBGT1, ABO, FUT5, FUT6, FUT3, B4GALT1, B4GALT2, B4GALT4, B4GALT3, ST3GAL6, ST8SIA1, FUT9, FUT7, FUT4, B3GNT2, B4GAT1, B3GNT4, B3GNT3, GCNT2